One subsystem of Male whole body metabolic reconstruction, Harvey. (Digital-Metabolic-Twin-Centre/gpuGEM), a genome-scale metabolic model of Homo sapiens: 47122 reactions and 439 genes (part 176 of 230).
The model file names no subsystems; reactions are grouped by the subsystem or pathway that their identifiers have in BiGG, VMH, KEGG or MetaCyc, so a group may be only a fragment of its pathway.

reaction | equation | compartment | EC | gene rule | PMID
Gall_EX_nicrnt(e)_[bc] | nicrnt [bc] → Gall_nicrnt [extracellular space] | several | - | - | -
Gall_NICRNtr | Gall_nicrnt [extracellular space] ⇌ Gall_nicrnt [cytosol] | several | - | - | -
Pancreas_EX_nicrnt(e)_[bc] | nicrnt [bc] → Pancreas_nicrnt [extracellular space] | several | - | - | -
Pancreas_NICRNtr | Pancreas_nicrnt [extracellular space] ⇌ Pancreas_nicrnt [cytosol] | several | - | - | -
Kidney_EX_nicrnt(e)_[bc] | nicrnt [bc] → Kidney_nicrnt [extracellular space] | several | - | - | -
Kidney_NICRNtr | Kidney_nicrnt [extracellular space] ⇌ Kidney_nicrnt [cytosol] | several | - | - | -
Kidney_EX_nicrnt(e)_[bcK] | Kidney_nicrnt [extracellular space] → Kidney_nicrnt [bcK] | several | - | - | -
Kidney_EX_nicrnt[bcK]_[bc] | Kidney_nicrnt [bcK] → nicrnt [bc] | several | - | - | -
Lung_EX_nicrnt(e)_[bc] | Lung_nicrnt [extracellular space] ⇌ nicrnt [bc] | several | - | - | -
Muscle_EX_nicrnt(e)_[bc] | Muscle_nicrnt [extracellular space] ⇌ nicrnt [bc] | several | - | - | -
Retina_EX_nicrnt(e)_[bc] | Retina_nicrnt [extracellular space] ⇌ nicrnt [bc] | several | - | - | -
Heart_EX_nicrnt(e)_[bc] | Heart_nicrnt [extracellular space] ⇌ nicrnt [bc] | several | - | - | -
Thyroidgland_EX_nicrnt(e)_[bc] | Thyroidgland_nicrnt [extracellular space] ⇌ nicrnt [bc] | several | - | - | -
Stomach_EX_nicrnt(e)_[bc] | Stomach_nicrnt [extracellular space] ⇌ nicrnt [bc] | several | - | - | -
Bcells_EX_nicrnt(e)_[bc] | Bcells_nicrnt [extracellular space] ⇌ nicrnt [bc] | several | - | - | -
Monocyte_EX_nicrnt(e)_[bc] | Monocyte_nicrnt [extracellular space] ⇌ nicrnt [bc] | several | - | - | -
Platelet_EX_nicrnt(e)_[bc] | Platelet_nicrnt [extracellular space] ⇌ nicrnt [bc] | several | - | - | -
RBC_EX_nicrnt(e)_[bc] | RBC_nicrnt [extracellular space] ⇌ nicrnt [bc] | several | - | - | -
Agland_EX_nicrnt(e)_[bc] | Agland_nicrnt [extracellular space] ⇌ nicrnt [bc] | several | - | - | -
Testis_EX_nicrnt(e)_[bc] | Testis_nicrnt [extracellular space] ⇌ nicrnt [bc] | several | - | - | -
Prostate_EX_nicrnt(e)_[bc] | Prostate_nicrnt [extracellular space] ⇌ nicrnt [bc] | several | - | - | -
CD4Tcells_EX_nicrnt(e)_[bc] | CD4Tcells_nicrnt [extracellular space] ⇌ nicrnt [bc] | several | - | - | -
Nkcells_EX_nicrnt(e)_[bc] | Nkcells_nicrnt [extracellular space] ⇌ nicrnt [bc] | several | - | - | -
Kidney_EX_nicrnt(e)_[u] | Kidney_nicrnt [extracellular space] → nicrnt [compartment u] | several | - | - | -
Liver_EX_orot5p(e)_[bc] | Liver_orot5p [extracellular space] ⇌ orot5p [bc] | several | - | - | -
Colon_EX_orot5p(e)_[bc] | orot5p [bc] → Colon_orot5p [extracellular space] | several | - | - | -
Colon_OROT5Ptr | Colon_orot5p [extracellular space] ⇌ Colon_orot5p [cytosol] | several | - | - | -
Colon_OROT5Ptr[luC] | Colon_orot5p [luC] ⇌ Colon_orot5p [cytosol] | several | - | - | -
Colon_OROT5Ptr[bpC] | Colon_orot5p [bpC] ⇌ Colon_orot5p [cytosol] | several | - | - | -
Gall_EX_orot5p(e)_[bc] | orot5p [bc] → Gall_orot5p [extracellular space] | several | - | - | -
Gall_OROT5Ptr | Gall_orot5p [extracellular space] ⇌ Gall_orot5p [cytosol] | several | - | - | -
Pancreas_EX_orot5p(e)_[bc] | orot5p [bc] → Pancreas_orot5p [extracellular space] | several | - | - | -
Pancreas_OROT5Ptr | Pancreas_orot5p [extracellular space] ⇌ Pancreas_orot5p [cytosol] | several | - | - | -
Kidney_EX_orot5p(e)_[bc] | orot5p [bc] → Kidney_orot5p [extracellular space] | several | - | - | -
Kidney_OROT5Ptr | Kidney_orot5p [extracellular space] ⇌ Kidney_orot5p [cytosol] | several | - | - | -
Kidney_EX_orot5p(e)_[bcK] | Kidney_orot5p [extracellular space] → Kidney_orot5p [bcK] | several | - | - | -
Kidney_EX_orot5p[bcK]_[bc] | Kidney_orot5p [bcK] → orot5p [bc] | several | - | - | -
Spleen_EX_orot5p(e)_[bc] | Spleen_orot5p [extracellular space] ⇌ orot5p [bc] | several | - | - | -
Lung_EX_orot5p(e)_[bc] | Lung_orot5p [extracellular space] ⇌ orot5p [bc] | several | - | - | -
Muscle_EX_orot5p(e)_[bc] | Muscle_orot5p [extracellular space] ⇌ orot5p [bc] | several | - | - | -
Skin_EX_orot5p(e)_[bc] | Skin_orot5p [extracellular space] ⇌ orot5p [bc] | several | - | - | -
Adipocytes_EX_orot5p(e)_[bc] | Adipocytes_orot5p [extracellular space] ⇌ orot5p [bc] | several | - | - | -
Retina_EX_orot5p(e)_[bc] | Retina_orot5p [extracellular space] ⇌ orot5p [bc] | several | - | - | -
Heart_EX_orot5p(e)_[bc] | Heart_orot5p [extracellular space] ⇌ orot5p [bc] | several | - | - | -
Agland_EX_orot5p(e)_[bc] | Agland_orot5p [extracellular space] ⇌ orot5p [bc] | several | - | - | -
Urinarybladder_EX_orot5p(e)_[bc] | Urinarybladder_orot5p [extracellular space] ⇌ orot5p [bc] | several | - | - | -
Thyroidgland_EX_orot5p(e)_[bc] | Thyroidgland_orot5p [extracellular space] ⇌ orot5p [bc] | several | - | - | -
Stomach_EX_orot5p(e)_[bc] | Stomach_orot5p [extracellular space] ⇌ orot5p [bc] | several | - | - | -
Testis_EX_orot5p(e)_[bc] | Testis_orot5p [extracellular space] ⇌ orot5p [bc] | several | - | - | -
Prostate_EX_orot5p(e)_[bc] | Prostate_orot5p [extracellular space] ⇌ orot5p [bc] | several | - | - | -
Bcells_EX_orot5p(e)_[bc] | Bcells_orot5p [extracellular space] ⇌ orot5p [bc] | several | - | - | -
CD4Tcells_EX_orot5p(e)_[bc] | CD4Tcells_orot5p [extracellular space] ⇌ orot5p [bc] | several | - | - | -
Nkcells_EX_orot5p(e)_[bc] | Nkcells_orot5p [extracellular space] ⇌ orot5p [bc] | several | - | - | -
Monocyte_EX_orot5p(e)_[bc] | Monocyte_orot5p [extracellular space] ⇌ orot5p [bc] | several | - | - | -
Platelet_EX_orot5p(e)_[bc] | Platelet_orot5p [extracellular space] ⇌ orot5p [bc] | several | - | - | -
RBC_EX_orot5p(e)_[bc] | RBC_orot5p [extracellular space] ⇌ orot5p [bc] | several | - | - | -
BBB_OROT5P[CSF]upt | orot5p [bc] → orot5p [csf] | several | - | - | -
Brain_EX_orot5p(e)_[csf] | Brain_orot5p [extracellular space] ⇌ orot5p [csf] | several | - | - | -
BBB_OROT5P[CSF]exp | orot5p [csf] → orot5p [bc] | several | - | - | -
Pthyroidgland_EX_orot5p(e)_[bc] | Pthyroidgland_orot5p [extracellular space] ⇌ orot5p [bc] | several | - | - | -
Scord_EX_orot5p(e)_[csf] | Scord_orot5p [extracellular space] ⇌ orot5p [csf] | several | - | - | -
Kidney_EX_orot5p(e)_[u] | Kidney_orot5p [extracellular space] → orot5p [compartment u] | several | - | - | -
Liver_EX_4aabutn(e)_[bc] | Liver_4aabutn [extracellular space] ⇌ 4aabutn [bc] | several | - | - | -
Kidney_EX_4aabutn(e)_[bc] | 4aabutn [bc] → Kidney_4aabutn [extracellular space] | several | - | - | -
Kidney_4AABUTNt | Kidney_4aabutn [extracellular space] ⇌ Kidney_4aabutn [cytosol] | several | - | - | -
Kidney_EX_4aabutn(e)_[u] | Kidney_4aabutn [extracellular space] → 4aabutn [compartment u] | several | - | - | -
Kidney_EX_4aabutn(e)_[bcK] | Kidney_4aabutn [extracellular space] → Kidney_4aabutn [bcK] | several | - | - | -
Kidney_EX_4aabutn[bcK]_[bc] | Kidney_4aabutn [bcK] → 4aabutn [bc] | several | - | - | -
Spleen_EX_4aabutn(e)_[bc] | Spleen_4aabutn [extracellular space] ⇌ 4aabutn [bc] | several | - | - | -
BBB_4AABUTN[CSF]upt | 4aabutn [bc] → 4aabutn [csf] | several | - | - | -
Brain_EX_4aabutn(e)_[csf] | Brain_4aabutn [extracellular space] ⇌ 4aabutn [csf] | several | - | - | -
Scord_EX_4aabutn(e)_[csf] | Scord_4aabutn [extracellular space] ⇌ 4aabutn [csf] | several | - | - | -
BBB_4AABUTN[CSF]exp | 4aabutn [csf] → 4aabutn [bc] | several | - | - | -
Lung_EX_4aabutn(e)_[bc] | Lung_4aabutn [extracellular space] ⇌ 4aabutn [bc] | several | - | - | -
Muscle_EX_4aabutn(e)_[bc] | Muscle_4aabutn [extracellular space] ⇌ 4aabutn [bc] | several | - | - | -
Skin_EX_4aabutn(e)_[bc] | Skin_4aabutn [extracellular space] ⇌ 4aabutn [bc] | several | - | - | -
Retina_EX_4aabutn(e)_[bc] | Retina_4aabutn [extracellular space] ⇌ 4aabutn [bc] | several | - | - | -
Heart_EX_4aabutn(e)_[bc] | Heart_4aabutn [extracellular space] ⇌ 4aabutn [bc] | several | - | - | -
Agland_EX_4aabutn(e)_[bc] | Agland_4aabutn [extracellular space] ⇌ 4aabutn [bc] | several | - | - | -
Urinarybladder_EX_4aabutn(e)_[bc] | Urinarybladder_4aabutn [extracellular space] ⇌ 4aabutn [bc] | several | - | - | -
Thyroidgland_EX_4aabutn(e)_[bc] | Thyroidgland_4aabutn [extracellular space] ⇌ 4aabutn [bc] | several | - | - | -
Pthyroidgland_EX_4aabutn(e)_[bc] | Pthyroidgland_4aabutn [extracellular space] ⇌ 4aabutn [bc] | several | - | - | -
Stomach_EX_4aabutn(e)_[bc] | Stomach_4aabutn [extracellular space] ⇌ 4aabutn [bc] | several | - | - | -
Testis_EX_4aabutn(e)_[bc] | Testis_4aabutn [extracellular space] ⇌ 4aabutn [bc] | several | - | - | -
Prostate_EX_4aabutn(e)_[bc] | Prostate_4aabutn [extracellular space] ⇌ 4aabutn [bc] | several | - | - | -
Monocyte_EX_4aabutn(e)_[bc] | Monocyte_4aabutn [extracellular space] ⇌ 4aabutn [bc] | several | - | - | -
Liver_EX_aracheth(e)_[bc] | Liver_aracheth [extracellular space] ⇌ aracheth [bc] | several | - | - | -
Kidney_EX_aracheth(e)_[bc] | aracheth [bc] → Kidney_aracheth [extracellular space] | several | - | - | -
Kidney_EX_aracheth(e)_[u] | Kidney_aracheth [extracellular space] → aracheth [compartment u] | several | - | - | -
Kidney_EX_aracheth(e)_[bcK] | Kidney_aracheth [extracellular space] → Kidney_aracheth [bcK] | several | - | - | -
Kidney_EX_aracheth[bcK]_[bc] | Kidney_aracheth [bcK] → aracheth [bc] | several | - | - | -
Liver_EX_CE2176(e)_[bc] | Liver_CE2176 [extracellular space] ⇌ CE2176 [bc] | several | - | - | -
Kidney_EX_CE2176(e)_[bc] | CE2176 [bc] → Kidney_CE2176 [extracellular space] | several | - | - | -
Kidney_EX_CE2176(e)_[u] | Kidney_CE2176 [extracellular space] → CE2176 [compartment u] | several | - | - | -
Kidney_EX_CE2176(e)_[bcK] | Kidney_CE2176 [extracellular space] → Kidney_CE2176 [bcK] | several | - | - | -
Kidney_EX_CE2176[bcK]_[bc] | Kidney_CE2176 [bcK] → CE2176 [bc] | several | - | - | -
Retina_EX_CE2176(e)_[bc] | Retina_CE2176 [extracellular space] ⇌ CE2176 [bc] | several | - | - | -
BBB_CE2176[CSF]upt | CE2176 [bc] → CE2176 [csf] | several | - | - | -
BBB_CE2176[CSF]exp | CE2176 [csf] → CE2176 [bc] | several | - | - | -
Liver_EX_didecaeth(e)_[bc] | Liver_didecaeth [extracellular space] ⇌ didecaeth [bc] | several | - | - | -
Kidney_EX_didecaeth(e)_[bc] | didecaeth [bc] → Kidney_didecaeth [extracellular space] | several | - | - | -
Kidney_EX_didecaeth(e)_[u] | Kidney_didecaeth [extracellular space] → didecaeth [compartment u] | several | - | - | -
Kidney_EX_didecaeth(e)_[bcK] | Kidney_didecaeth [extracellular space] → Kidney_didecaeth [bcK] | several | - | - | -
Kidney_EX_didecaeth[bcK]_[bc] | Kidney_didecaeth [bcK] → didecaeth [bc] | several | - | - | -
Liver_EX_diholineth(e)_[bc] | Liver_diholineth [extracellular space] ⇌ diholineth [bc] | several | - | - | -
Kidney_EX_diholineth(e)_[bc] | diholineth [bc] → Kidney_diholineth [extracellular space] | several | - | - | -
Kidney_EX_diholineth(e)_[u] | Kidney_diholineth [extracellular space] → diholineth [compartment u] | several | - | - | -
Kidney_EX_diholineth(e)_[bcK] | Kidney_diholineth [extracellular space] → Kidney_diholineth [bcK] | several | - | - | -
Kidney_EX_diholineth[bcK]_[bc] | Kidney_diholineth [bcK] → diholineth [bc] | several | - | - | -
Liver_EX_docohxeth(e)_[bc] | Liver_docohxeth [extracellular space] ⇌ docohxeth [bc] | several | - | - | -
Kidney_EX_docohxeth(e)_[bc] | docohxeth [bc] → Kidney_docohxeth [extracellular space] | several | - | - | -
Kidney_EX_docohxeth(e)_[u] | Kidney_docohxeth [extracellular space] → docohxeth [compartment u] | several | - | - | -
Kidney_EX_docohxeth(e)_[bcK] | Kidney_docohxeth [extracellular space] → Kidney_docohxeth [bcK] | several | - | - | -
Kidney_EX_docohxeth[bcK]_[bc] | Kidney_docohxeth [bcK] → docohxeth [bc] | several | - | - | -
Liver_EX_docteteth(e)_[bc] | Liver_docteteth [extracellular space] ⇌ docteteth [bc] | several | - | - | -
Kidney_EX_docteteth(e)_[bc] | docteteth [bc] → Kidney_docteteth [extracellular space] | several | - | - | -
Kidney_EX_docteteth(e)_[u] | Kidney_docteteth [extracellular space] → docteteth [compartment u] | several | - | - | -
Kidney_EX_docteteth(e)_[bcK] | Kidney_docteteth [extracellular space] → Kidney_docteteth [bcK] | several | - | - | -
Kidney_EX_docteteth[bcK]_[bc] | Kidney_docteteth [bcK] → docteteth [bc] | several | - | - | -
Liver_EX_hepdeceth(e)_[bc] | Liver_hepdeceth [extracellular space] ⇌ hepdeceth [bc] | several | - | - | -
Kidney_EX_hepdeceth(e)_[bc] | hepdeceth [bc] → Kidney_hepdeceth [extracellular space] | several | - | - | -
Kidney_EX_hepdeceth(e)_[u] | Kidney_hepdeceth [extracellular space] → hepdeceth [compartment u] | several | - | - | -
Kidney_EX_hepdeceth(e)_[bcK] | Kidney_hepdeceth [extracellular space] → Kidney_hepdeceth [bcK] | several | - | - | -
Kidney_EX_hepdeceth[bcK]_[bc] | Kidney_hepdeceth [bcK] → hepdeceth [bc] | several | - | - | -
Liver_EX_hexdeceeth(e)_[bc] | Liver_hexdeceeth [extracellular space] ⇌ hexdeceeth [bc] | several | - | - | -
Kidney_EX_hexdeceeth(e)_[bc] | hexdeceeth [bc] → Kidney_hexdeceeth [extracellular space] | several | - | - | -
Kidney_EX_hexdeceeth(e)_[u] | Kidney_hexdeceeth [extracellular space] → hexdeceeth [compartment u] | several | - | - | -
Kidney_EX_hexdeceeth(e)_[bcK] | Kidney_hexdeceeth [extracellular space] → Kidney_hexdeceeth [bcK] | several | - | - | -
Kidney_EX_hexdeceeth[bcK]_[bc] | Kidney_hexdeceeth [bcK] → hexdeceeth [bc] | several | - | - | -
Liver_EX_lineth(e)_[bc] | Liver_lineth [extracellular space] ⇌ lineth [bc] | several | - | - | -
Kidney_EX_lineth(e)_[bc] | lineth [bc] → Kidney_lineth [extracellular space] | several | - | - | -
Kidney_EX_lineth(e)_[u] | Kidney_lineth [extracellular space] → lineth [compartment u] | several | - | - | -
Kidney_EX_lineth(e)_[bcK] | Kidney_lineth [extracellular space] → Kidney_lineth [bcK] | several | - | - | -
Kidney_EX_lineth[bcK]_[bc] | Kidney_lineth [bcK] → lineth [bc] | several | - | - | -
Liver_EX_magarachi_hs(e)_[bc] | Liver_magarachi_hs [extracellular space] ⇌ magarachi_hs [bc] | several | - | - | -
Kidney_EX_magarachi_hs(e)_[bc] | magarachi_hs [bc] → Kidney_magarachi_hs [extracellular space] | several | - | - | -
Kidney_EX_magarachi_hs(e)_[u] | Kidney_magarachi_hs [extracellular space] → magarachi_hs [compartment u] | several | - | - | -
Kidney_EX_magarachi_hs(e)_[bcK] | Kidney_magarachi_hs [extracellular space] → Kidney_magarachi_hs [bcK] | several | - | - | -
Kidney_EX_magarachi_hs[bcK]_[bc] | Kidney_magarachi_hs [bcK] → magarachi_hs [bc] | several | - | - | -
Liver_EX_maglinl_hs(e)_[bc] | Liver_maglinl_hs [extracellular space] ⇌ maglinl_hs [bc] | several | - | - | -
Kidney_EX_maglinl_hs(e)_[bc] | maglinl_hs [bc] → Kidney_maglinl_hs [extracellular space] | several | - | - | -
Kidney_EX_maglinl_hs(e)_[u] | Kidney_maglinl_hs [extracellular space] → maglinl_hs [compartment u] | several | - | - | -
Kidney_EX_maglinl_hs(e)_[bcK] | Kidney_maglinl_hs [extracellular space] → Kidney_maglinl_hs [bcK] | several | - | - | -
Kidney_EX_maglinl_hs[bcK]_[bc] | Kidney_maglinl_hs [bcK] → maglinl_hs [bc] | several | - | - | -
Liver_EX_magole_hs(e)_[bc] | Liver_magole_hs [extracellular space] ⇌ magole_hs [bc] | several | - | - | -
Kidney_EX_magole_hs(e)_[bc] | magole_hs [bc] → Kidney_magole_hs [extracellular space] | several | - | - | -
Kidney_EX_magole_hs(e)_[u] | Kidney_magole_hs [extracellular space] → magole_hs [compartment u] | several | - | - | -
Kidney_EX_magole_hs(e)_[bcK] | Kidney_magole_hs [extracellular space] → Kidney_magole_hs [bcK] | several | - | - | -
Kidney_EX_magole_hs[bcK]_[bc] | Kidney_magole_hs [bcK] → magole_hs [bc] | several | - | - | -
Liver_EX_magpalm_hs(e)_[bc] | Liver_magpalm_hs [extracellular space] ⇌ magpalm_hs [bc] | several | - | - | -
Kidney_EX_magpalm_hs(e)_[bc] | magpalm_hs [bc] → Kidney_magpalm_hs [extracellular space] | several | - | - | -
Kidney_EX_magpalm_hs(e)_[u] | Kidney_magpalm_hs [extracellular space] → magpalm_hs [compartment u] | several | - | - | -
Kidney_EX_magpalm_hs(e)_[bcK] | Kidney_magpalm_hs [extracellular space] → Kidney_magpalm_hs [bcK] | several | - | - | -
Kidney_EX_magpalm_hs[bcK]_[bc] | Kidney_magpalm_hs [bcK] → magpalm_hs [bc] | several | - | - | -
Liver_EX_magste_hs(e)_[bc] | Liver_magste_hs [extracellular space] ⇌ magste_hs [bc] | several | - | - | -
Kidney_EX_magste_hs(e)_[bc] | magste_hs [bc] → Kidney_magste_hs [extracellular space] | several | - | - | -
Kidney_EX_magste_hs(e)_[u] | Kidney_magste_hs [extracellular space] → magste_hs [compartment u] | several | - | - | -
Kidney_EX_magste_hs(e)_[bcK] | Kidney_magste_hs [extracellular space] → Kidney_magste_hs [bcK] | several | - | - | -
Kidney_EX_magste_hs[bcK]_[bc] | Kidney_magste_hs [bcK] → magste_hs [bc] | several | - | - | -
Liver_EX_mi1p_D(e)_[bc] | Liver_mi1p_D [extracellular space] ⇌ mi1p_D [bc] | several | - | - | -
Kidney_EX_mi1p_D(e)_[bc] | mi1p_D [bc] → Kidney_mi1p_D [extracellular space] | several | - | - | -
Kidney_EX_mi1p_D(e)_[bcK] | Kidney_mi1p_D [extracellular space] → Kidney_mi1p_D [bcK] | several | - | - | -
Kidney_EX_mi1p_D[bcK]_[bc] | Kidney_mi1p_D [bcK] → mi1p_D [bc] | several | - | - | -
RBC_EX_mi1p_D(e)_[bc] | RBC_mi1p_D [extracellular space] ⇌ mi1p_D [bc] | several | - | - | -
Kidney_EX_mi1p_D(e)_[u] | Kidney_mi1p_D [extracellular space] → mi1p_D [compartment u] | several | - | - | -
Liver_EX_oleth(e)_[bc] | Liver_oleth [extracellular space] ⇌ oleth [bc] | several | - | - | -
Kidney_EX_oleth(e)_[bc] | oleth [bc] → Kidney_oleth [extracellular space] | several | - | - | -
Kidney_EX_oleth(e)_[u] | Kidney_oleth [extracellular space] → oleth [compartment u] | several | - | - | -
Kidney_EX_oleth(e)_[bcK] | Kidney_oleth [extracellular space] → Kidney_oleth [bcK] | several | - | - | -
Kidney_EX_oleth[bcK]_[bc] | Kidney_oleth [bcK] → oleth [bc] | several | - | - | -
Liver_EX_pailar_hs(e)_[bc] | Liver_pailar_hs [extracellular space] ⇌ pailar_hs [bc] | several | - | - | -
Kidney_EX_pailar_hs(e)_[bc] | pailar_hs [bc] → Kidney_pailar_hs [extracellular space] | several | - | - | -
Kidney_EX_pailar_hs(e)_[u] | Kidney_pailar_hs [extracellular space] → pailar_hs [compartment u] | several | - | - | -
Kidney_EX_pailar_hs(e)_[bcK] | Kidney_pailar_hs [extracellular space] → Kidney_pailar_hs [bcK] | several | - | - | -
Kidney_EX_pailar_hs[bcK]_[bc] | Kidney_pailar_hs [bcK] → pailar_hs [bc] | several | - | - | -
Monocyte_EX_pailar_hs(e)_[bc] | Monocyte_pailar_hs [extracellular space] ⇌ pailar_hs [bc] | several | - | - | -
Liver_EX_pailpalm_hs(e)_[bc] | Liver_pailpalm_hs [extracellular space] ⇌ pailpalm_hs [bc] | several | - | - | -
Kidney_EX_pailpalm_hs(e)_[bc] | pailpalm_hs [bc] → Kidney_pailpalm_hs [extracellular space] | several | - | - | -
Kidney_EX_pailpalm_hs(e)_[u] | Kidney_pailpalm_hs [extracellular space] → pailpalm_hs [compartment u] | several | - | - | -
Kidney_EX_pailpalm_hs(e)_[bcK] | Kidney_pailpalm_hs [extracellular space] → Kidney_pailpalm_hs [bcK] | several | - | - | -
Kidney_EX_pailpalm_hs[bcK]_[bc] | Kidney_pailpalm_hs [bcK] → pailpalm_hs [bc] | several | - | - | -
Liver_EX_pailste_hs(e)_[bc] | Liver_pailste_hs [extracellular space] ⇌ pailste_hs [bc] | several | - | - | -
Kidney_EX_pailste_hs(e)_[bc] | pailste_hs [bc] → Kidney_pailste_hs [extracellular space] | several | - | - | -
Kidney_EX_pailste_hs(e)_[u] | Kidney_pailste_hs [extracellular space] → pailste_hs [compartment u] | several | - | - | -
Kidney_EX_pailste_hs(e)_[bcK] | Kidney_pailste_hs [extracellular space] → Kidney_pailste_hs [bcK] | several | - | - | -
Kidney_EX_pailste_hs[bcK]_[bc] | Kidney_pailste_hs [bcK] → pailste_hs [bc] | several | - | - | -
Liver_EX_pchol2palm_hs(e)_[bc] | Liver_pchol2palm_hs [extracellular space] ⇌ pchol2palm_hs [bc] | several | - | - | -
Kidney_EX_pchol2palm_hs(e)_[bc] | pchol2palm_hs [bc] → Kidney_pchol2palm_hs [extracellular space] | several | - | - | -
Kidney_EX_pchol2palm_hs(e)_[u] | Kidney_pchol2palm_hs [extracellular space] → pchol2palm_hs [compartment u] | several | - | - | -
Kidney_EX_pchol2palm_hs(e)_[bcK] | Kidney_pchol2palm_hs [extracellular space] → Kidney_pchol2palm_hs [bcK] | several | - | - | -
Kidney_EX_pchol2palm_hs[bcK]_[bc] | Kidney_pchol2palm_hs [bcK] → pchol2palm_hs [bc] | several | - | - | -
Liver_EX_pcholn261_hs(e)_[bc] | Liver_pcholn261_hs [extracellular space] ⇌ pcholn261_hs [bc] | several | - | - | -
Kidney_EX_pcholn261_hs(e)_[bc] | pcholn261_hs [bc] → Kidney_pcholn261_hs [extracellular space] | several | - | - | -
Kidney_EX_pcholn261_hs(e)_[u] | Kidney_pcholn261_hs [extracellular space] → pcholn261_hs [compartment u] | several | - | - | -
Kidney_EX_pcholn261_hs(e)_[bcK] | Kidney_pcholn261_hs [extracellular space] → Kidney_pcholn261_hs [bcK] | several | - | - | -
Kidney_EX_pcholn261_hs[bcK]_[bc] | Kidney_pcholn261_hs [bcK] → pcholn261_hs [bc] | several | - | - | -
Liver_EX_pcholn28_hs(e)_[bc] | Liver_pcholn28_hs [extracellular space] ⇌ pcholn28_hs [bc] | several | - | - | -
Kidney_EX_pcholn28_hs(e)_[bc] | pcholn28_hs [bc] → Kidney_pcholn28_hs [extracellular space] | several | - | - | -
Kidney_EX_pcholn28_hs(e)_[u] | Kidney_pcholn28_hs [extracellular space] → pcholn28_hs [compartment u] | several | - | - | -
Kidney_EX_pcholn28_hs(e)_[bcK] | Kidney_pcholn28_hs [extracellular space] → Kidney_pcholn28_hs [bcK] | several | - | - | -
Kidney_EX_pcholn28_hs[bcK]_[bc] | Kidney_pcholn28_hs [bcK] → pcholn28_hs [bc] | several | - | - | -
Liver_EX_pcholn281_hs(e)_[bc] | Liver_pcholn281_hs [extracellular space] ⇌ pcholn281_hs [bc] | several | - | - | -
Kidney_EX_pcholn281_hs(e)_[bc] | pcholn281_hs [bc] → Kidney_pcholn281_hs [extracellular space] | several | - | - | -
Kidney_EX_pcholn281_hs(e)_[u] | Kidney_pcholn281_hs [extracellular space] → pcholn281_hs [compartment u] | several | - | - | -
Kidney_EX_pcholn281_hs(e)_[bcK] | Kidney_pcholn281_hs [extracellular space] → Kidney_pcholn281_hs [bcK] | several | - | - | -
Kidney_EX_pcholn281_hs[bcK]_[bc] | Kidney_pcholn281_hs [bcK] → pcholn281_hs [bc] | several | - | - | -
Liver_EX_pe2linl_hs(e)_[bc] | Liver_pe2linl_hs [extracellular space] ⇌ pe2linl_hs [bc] | several | - | - | -
Kidney_EX_pe2linl_hs(e)_[bc] | pe2linl_hs [bc] → Kidney_pe2linl_hs [extracellular space] | several | - | - | -
Kidney_EX_pe2linl_hs(e)_[u] | Kidney_pe2linl_hs [extracellular space] → pe2linl_hs [compartment u] | several | - | - | -
Kidney_EX_pe2linl_hs(e)_[bcK] | Kidney_pe2linl_hs [extracellular space] → Kidney_pe2linl_hs [bcK] | several | - | - | -
Kidney_EX_pe2linl_hs[bcK]_[bc] | Kidney_pe2linl_hs [bcK] → pe2linl_hs [bc] | several | - | - | -
Colon_EX_pe2linl_hs(e)_[bc] | pe2linl_hs [bc] → Colon_pe2linl_hs [extracellular space] | several | - | - | -
Liver_EX_pendecaeth(e)_[bc] | Liver_pendecaeth [extracellular space] ⇌ pendecaeth [bc] | several | - | - | -
Kidney_EX_pendecaeth(e)_[bc] | pendecaeth [bc] → Kidney_pendecaeth [extracellular space] | several | - | - | -
Kidney_EX_pendecaeth(e)_[u] | Kidney_pendecaeth [extracellular space] → pendecaeth [compartment u] | several | - | - | -
Kidney_EX_pendecaeth(e)_[bcK] | Kidney_pendecaeth [extracellular space] → Kidney_pendecaeth [bcK] | several | - | - | -
Kidney_EX_pendecaeth[bcK]_[bc] | Kidney_pendecaeth [bcK] → pendecaeth [bc] | several | - | - | -
Liver_EX_pmeth(e)_[bc] | Liver_pmeth [extracellular space] ⇌ pmeth [bc] | several | - | - | -
Kidney_EX_pmeth(e)_[bc] | pmeth [bc] → Kidney_pmeth [extracellular space] | several | - | - | -
Kidney_EX_pmeth(e)_[u] | Kidney_pmeth [extracellular space] → pmeth [compartment u] | several | - | - | -
Kidney_EX_pmeth(e)_[bcK] | Kidney_pmeth [extracellular space] → Kidney_pmeth [bcK] | several | - | - | -
Kidney_EX_pmeth[bcK]_[bc] | Kidney_pmeth [bcK] → pmeth [bc] | several | - | - | -
Liver_EX_steeth(e)_[bc] | Liver_steeth [extracellular space] ⇌ steeth [bc] | several | - | - | -
Kidney_EX_steeth(e)_[bc] | steeth [bc] → Kidney_steeth [extracellular space] | several | - | - | -
Kidney_EX_steeth(e)_[u] | Kidney_steeth [extracellular space] → steeth [compartment u] | several | - | - | -
Kidney_EX_steeth(e)_[bcK] | Kidney_steeth [extracellular space] → Kidney_steeth [bcK] | several | - | - | -
Kidney_EX_steeth[bcK]_[bc] | Kidney_steeth [bcK] → steeth [bc] | several | - | - | -
Liver_EX_tetdecaeth(e)_[bc] | Liver_tetdecaeth [extracellular space] ⇌ tetdecaeth [bc] | several | - | - | -
Kidney_EX_tetdecaeth(e)_[bc] | tetdecaeth [bc] → Kidney_tetdecaeth [extracellular space] | several | - | - | -
Kidney_EX_tetdecaeth(e)_[u] | Kidney_tetdecaeth [extracellular space] → tetdecaeth [compartment u] | several | - | - | -
Kidney_EX_tetdecaeth(e)_[bcK] | Kidney_tetdecaeth [extracellular space] → Kidney_tetdecaeth [bcK] | several | - | - | -
Kidney_EX_tetdecaeth[bcK]_[bc] | Kidney_tetdecaeth [bcK] → tetdecaeth [bc] | several | - | - | -
Liver_EX_trideceth(e)_[bc] | Liver_trideceth [extracellular space] ⇌ trideceth [bc] | several | - | - | -
Kidney_EX_trideceth(e)_[bc] | trideceth [bc] → Kidney_trideceth [extracellular space] | several | - | - | -
Kidney_EX_trideceth(e)_[u] | Kidney_trideceth [extracellular space] → trideceth [compartment u] | several | - | - | -
Kidney_EX_trideceth(e)_[bcK] | Kidney_trideceth [extracellular space] → Kidney_trideceth [bcK] | several | - | - | -
Kidney_EX_trideceth[bcK]_[bc] | Kidney_trideceth [bcK] → trideceth [bc] | several | - | - | -
Liver_EX_xolest181_hs(e)_[bc] | Liver_xolest181_hs [extracellular space] ⇌ xolest181_hs [bc] | several | - | - | -
Kidney_EX_xolest181_hs(e)_[bc] | xolest181_hs [bc] → Kidney_xolest181_hs [extracellular space] | several | - | - | -
Kidney_EX_xolest181_hs(e)_[u] | Kidney_xolest181_hs [extracellular space] → xolest181_hs [compartment u] | several | - | - | -
Kidney_EX_xolest181_hs(e)_[bcK] | Kidney_xolest181_hs [extracellular space] → Kidney_xolest181_hs [bcK] | several | - | - | -
Kidney_EX_xolest181_hs[bcK]_[bc] | Kidney_xolest181_hs [bcK] → xolest181_hs [bc] | several | - | - | -
Liver_EX_xolest183_hs(e)_[bc] | Liver_xolest183_hs [extracellular space] ⇌ xolest183_hs [bc] | several | - | - | -
Colon_EX_xolest183_hs(e)_[bc] | xolest183_hs [bc] → Colon_xolest183_hs [extracellular space] | several | - | - | -
Colon_XOLEST183te | Colon_xolest183_hs [extracellular space] ⇌ Colon_xolest183_hs [cytosol] | several | - | - | -
Colon_XOLEST183tl | Colon_xolest183_hs [cytosol] ⇌ Colon_xolest183_hs [compartment l] | several | - | - | -
Heart_EX_xolest183_hs(e)_[bc] | Heart_xolest183_hs [extracellular space] ⇌ xolest183_hs [bc] | several | - | - | -
Agland_EX_xolest183_hs(e)_[bc] | Agland_xolest183_hs [extracellular space] ⇌ xolest183_hs [bc] | several | - | - | -
Kidney_EX_xolest183_hs(e)_[bc] | xolest183_hs [bc] → Kidney_xolest183_hs [extracellular space] | several | - | - | -
Kidney_EX_xolest183_hs(e)_[bcK] | Kidney_xolest183_hs [extracellular space] → Kidney_xolest183_hs [bcK] | several | - | - | -
Kidney_EX_xolest183_hs[bcK]_[bc] | Kidney_xolest183_hs [bcK] → xolest183_hs [bc] | several | - | - | -
Prostate_EX_xolest183_hs(e)_[bc] | Prostate_xolest183_hs [extracellular space] ⇌ xolest183_hs [bc] | several | - | - | -
Kidney_EX_xolest183_hs(e)_[u] | Kidney_xolest183_hs [extracellular space] → xolest183_hs [compartment u] | several | - | - | -
Liver_EX_xolest204_hs(e)_[bc] | Liver_xolest204_hs [extracellular space] ⇌ xolest204_hs [bc] | several | - | - | -
Kidney_EX_xolest204_hs(e)_[bc] | xolest204_hs [bc] → Kidney_xolest204_hs [extracellular space] | several | - | - | -
Kidney_EX_xolest204_hs(e)_[u] | Kidney_xolest204_hs [extracellular space] → xolest204_hs [compartment u] | several | - | - | -
Kidney_EX_xolest204_hs(e)_[bcK] | Kidney_xolest204_hs [extracellular space] → Kidney_xolest204_hs [bcK] | several | - | - | -
Kidney_EX_xolest204_hs[bcK]_[bc] | Kidney_xolest204_hs [bcK] → xolest204_hs [bc] | several | - | - | -
Liver_EX_3hpppn(e)_[bc] | Liver_3hpppn [extracellular space] ⇌ 3hpppn [bc] | several | - | - | -
Pancreas_EX_3hpppn(e)_[bc] | 3hpppn [bc] → Pancreas_3hpppn [extracellular space] | several | - | - | -
Kidney_EX_3hpppn(e)_[bc] | 3hpppn [bc] → Kidney_3hpppn [extracellular space] | several | - | - | -
Kidney_EX_3hpppn(e)_[bcK] | Kidney_3hpppn [extracellular space] → Kidney_3hpppn [bcK] | several | - | - | -
Kidney_EX_3hpppn[bcK]_[bc] | Kidney_3hpppn [bcK] → 3hpppn [bc] | several | - | - | -
Kidney_EX_3hpppn(e)_[u] | Kidney_3hpppn [extracellular space] → 3hpppn [compartment u] | several | - | - | -
Liver_EX_Lcyst(e)_[bc] | Liver_Lcyst [extracellular space] ⇌ Lcyst [bc] | several | - | - | -
Pancreas_EX_Lcyst(e)_[bc] | Lcyst [bc] → Pancreas_Lcyst [extracellular space] | several | - | - | -
Urinarybladder_EX_Lcyst(e)_[bc] | Urinarybladder_Lcyst [extracellular space] ⇌ Lcyst [bc] | several | - | - | -
Thyroidgland_EX_Lcyst(e)_[bc] | Thyroidgland_Lcyst [extracellular space] ⇌ Lcyst [bc] | several | - | - | -
Pthyroidgland_EX_Lcyst(e)_[bc] | Pthyroidgland_Lcyst [extracellular space] ⇌ Lcyst [bc] | several | - | - | -
Testis_EX_Lcyst(e)_[bc] | Testis_Lcyst [extracellular space] ⇌ Lcyst [bc] | several | - | - | -
Prostate_EX_Lcyst(e)_[bc] | Prostate_Lcyst [extracellular space] ⇌ Lcyst [bc] | several | - | - | -
Platelet_EX_Lcyst(e)_[bc] | Platelet_Lcyst [extracellular space] ⇌ Lcyst [bc] | several | - | - | -
RBC_EX_Lcyst(e)_[bc] | RBC_Lcyst [extracellular space] ⇌ Lcyst [bc] | several | - | - | -
Kidney_EX_Lcyst(e)_[bc] | Lcyst [bc] → Kidney_Lcyst [extracellular space] | several | - | - | -
Kidney_EX_Lcyst(e)_[bcK] | Kidney_Lcyst [extracellular space] → Kidney_Lcyst [bcK] | several | - | - | -
Kidney_EX_Lcyst[bcK]_[bc] | Kidney_Lcyst [bcK] → Lcyst [bc] | several | - | - | -
BBB_LCYST[CSF]upt | Lcyst [bc] → Lcyst [csf] | several | - | - | -
Brain_EX_Lcyst(e)_[csf] | Brain_Lcyst [extracellular space] ⇌ Lcyst [csf] | several | - | - | -
BBB_LCYST[CSF]exp | Lcyst [csf] → Lcyst [bc] | several | - | - | -
Scord_EX_Lcyst(e)_[csf] | Scord_Lcyst [extracellular space] ⇌ Lcyst [csf] | several | - | - | -
Kidney_EX_Lcyst(e)_[u] | Kidney_Lcyst [extracellular space] → Lcyst [compartment u] | several | - | - | -
Liver_EX_mepi(e)_[bc] | Liver_mepi [extracellular space] ⇌ mepi [bc] | several | - | - | -
Kidney_EX_mepi(e)_[bc] | mepi [bc] → Kidney_mepi [extracellular space] | several | - | - | -
Kidney_EX_mepi(e)_[u] | Kidney_mepi [extracellular space] → mepi [compartment u] | several | - | - | -
Kidney_EX_mepi(e)_[bcK] | Kidney_mepi [extracellular space] → Kidney_mepi [bcK] | several | - | - | -
Kidney_EX_mepi[bcK]_[bc] | Kidney_mepi [bcK] → mepi [bc] | several | - | - | -
BBB_MEPI[CSF]upt | mepi [bc] → mepi [csf] | several | - | - | -
Brain_EX_mepi(e)_[csf] | Brain_mepi [extracellular space] ⇌ mepi [csf] | several | - | - | -
BBB_MEPI[CSF]exp | mepi [csf] → mepi [bc] | several | - | - | -
Lung_EX_mepi(e)_[bc] | Lung_mepi [extracellular space] ⇌ mepi [bc] | several | - | - | -
Heart_EX_mepi(e)_[bc] | Heart_mepi [extracellular space] ⇌ mepi [bc] | several | - | - | -
Agland_EX_mepi(e)_[bc] | Agland_mepi [extracellular space] ⇌ mepi [bc] | several | - | - | -
Testis_EX_mepi(e)_[bc] | Testis_mepi [extracellular space] ⇌ mepi [bc] | several | - | - | -
Prostate_EX_mepi(e)_[bc] | Prostate_mepi [extracellular space] ⇌ mepi [bc] | several | - | - | -
Bcells_EX_mepi(e)_[bc] | Bcells_mepi [extracellular space] ⇌ mepi [bc] | several | - | - | -
CD4Tcells_EX_mepi(e)_[bc] | CD4Tcells_mepi [extracellular space] ⇌ mepi [bc] | several | - | - | -
Nkcells_EX_mepi(e)_[bc] | Nkcells_mepi [extracellular space] ⇌ mepi [bc] | several | - | - | -
Platelet_EX_mepi(e)_[bc] | Platelet_mepi [extracellular space] ⇌ mepi [bc] | several | - | - | -
RBC_EX_mepi(e)_[bc] | RBC_mepi [extracellular space] ⇌ mepi [bc] | several | - | - | -
Liver_EX_maltttr(e)_[bc] | Liver_maltttr [extracellular space] ⇌ maltttr [bc] | several | - | - | -
Pancreas_EX_maltttr(e)_[bc] | maltttr [bc] → Pancreas_maltttr [extracellular space] | several | - | - | -
Pancreas_MALTTTRt | Pancreas_maltttr [extracellular space] ⇌ Pancreas_maltttr [cytosol] | several | - | - | -
Pancreas_MALTTTRt[luP] | Pancreas_maltttr [luP] ⇌ Pancreas_maltttr [cytosol] | several | - | - | -
Kidney_EX_maltttr(e)_[bc] | maltttr [bc] → Kidney_maltttr [extracellular space] | several | - | - | -
Kidney_EX_maltttr(e)_[u] | Kidney_maltttr [extracellular space] → maltttr [compartment u] | several | - | - | -
Kidney_EX_maltttr(e)_[bcK] | Kidney_maltttr [extracellular space] → Kidney_maltttr [bcK] | several | - | - | -
Kidney_EX_maltttr[bcK]_[bc] | Kidney_maltttr [bcK] → maltttr [bc] | several | - | - | -
Lung_EX_maltttr(e)_[bc] | Lung_maltttr [extracellular space] ⇌ maltttr [bc] | several | - | - | -
Muscle_EX_maltttr(e)_[bc] | Muscle_maltttr [extracellular space] ⇌ maltttr [bc] | several | - | - | -
Skin_EX_maltttr(e)_[bc] | Skin_maltttr [extracellular space] ⇌ maltttr [bc] | several | - | - | -
Adipocytes_EX_maltttr(e)_[bc] | Adipocytes_maltttr [extracellular space] ⇌ maltttr [bc] | several | - | - | -
Heart_EX_maltttr(e)_[bc] | Heart_maltttr [extracellular space] ⇌ maltttr [bc] | several | - | - | -
Urinarybladder_EX_maltttr(e)_[bc] | Urinarybladder_maltttr [extracellular space] ⇌ maltttr [bc] | several | - | - | -
Testis_EX_maltttr(e)_[bc] | Testis_maltttr [extracellular space] ⇌ maltttr [bc] | several | - | - | -
Colon_EX_maltttr(e)_[bc] | maltttr [bc] → Colon_maltttr [extracellular space] | several | - | - | -
Liver_EX_1mncam(e)_[bc] | Liver_1mncam [extracellular space] ⇌ 1mncam [bc] | several | - | - | -
Kidney_EX_1mncam(e)_[bc] | 1mncam [bc] → Kidney_1mncam [extracellular space] | several | - | - | -
Kidney_1MNCAMt | Kidney_1mncam [extracellular space] ⇌ Kidney_1mncam [cytosol] | several | - | - | -
Kidney_EX_1mncam(e)_[u] | Kidney_1mncam [extracellular space] → 1mncam [compartment u] | several | - | - | -
Kidney_EX_1mncam(e)_[bcK] | Kidney_1mncam [extracellular space] → Kidney_1mncam [bcK] | several | - | - | -
Kidney_EX_1mncam[bcK]_[bc] | Kidney_1mncam [bcK] → 1mncam [bc] | several | - | - | -
Skin_EX_1mncam(e)_[bc] | Skin_1mncam [extracellular space] ⇌ 1mncam [bc] | several | - | - | -
Stomach_EX_1mncam(e)_[bc] | Stomach_1mncam [extracellular space] ⇌ 1mncam [bc] | several | - | - | -
Liver_EX_f1a(e)_[bc] | Liver_f1a [extracellular space] ⇌ f1a [bc] | several | - | - | -
Gall_EX_f1a(e)_[bc] | f1a [bc] → Gall_f1a [extracellular space] | several | - | - | -
Gall_F1Ate | Gall_f1a [extracellular space] ⇌ Gall_f1a [compartment l] | several | - | - | -
Pancreas_EX_f1a(e)_[bc] | f1a [bc] → Pancreas_f1a [extracellular space] | several | - | - | -
Pancreas_F1Ate | Pancreas_f1a [extracellular space] ⇌ Pancreas_f1a [compartment l] | several | - | - | -
Pancreas_F1Ate[luP] | Pancreas_f1a [luP] ⇌ Pancreas_f1a [compartment l] | several | - | - | -
Kidney_EX_f1a(e)_[bc] | f1a [bc] → Kidney_f1a [extracellular space] | several | - | - | -
Kidney_F1Ate | Kidney_f1a [extracellular space] ⇌ Kidney_f1a [compartment l] | several | - | - | -
Kidney_F1Atg | Kidney_f1a [Golgi apparatus] ⇌ Kidney_f1a [compartment l] | several | - | - | -
Kidney_EX_f1a(e)_[bcK] | Kidney_f1a [extracellular space] → Kidney_f1a [bcK] | several | - | - | -
Kidney_EX_f1a[bcK]_[bc] | Kidney_f1a [bcK] → f1a [bc] | several | - | - | -
Spleen_EX_f1a(e)_[bc] | Spleen_f1a [extracellular space] ⇌ f1a [bc] | several | - | - | -
Lung_EX_f1a(e)_[bc] | Lung_f1a [extracellular space] ⇌ f1a [bc] | several | - | - | -
Muscle_EX_f1a(e)_[bc] | Muscle_f1a [extracellular space] ⇌ f1a [bc] | several | - | - | -
Skin_EX_f1a(e)_[bc] | Skin_f1a [extracellular space] ⇌ f1a [bc] | several | - | - | -
Adipocytes_EX_f1a(e)_[bc] | Adipocytes_f1a [extracellular space] ⇌ f1a [bc] | several | - | - | -
Retina_EX_f1a(e)_[bc] | Retina_f1a [extracellular space] ⇌ f1a [bc] | several | - | - | -
Heart_EX_f1a(e)_[bc] | Heart_f1a [extracellular space] ⇌ f1a [bc] | several | - | - | -
Agland_EX_f1a(e)_[bc] | Agland_f1a [extracellular space] ⇌ f1a [bc] | several | - | - | -
Urinarybladder_EX_f1a(e)_[bc] | Urinarybladder_f1a [extracellular space] ⇌ f1a [bc] | several | - | - | -
Thyroidgland_EX_f1a(e)_[bc] | Thyroidgland_f1a [extracellular space] ⇌ f1a [bc] | several | - | - | -
Pthyroidgland_EX_f1a(e)_[bc] | Pthyroidgland_f1a [extracellular space] ⇌ f1a [bc] | several | - | - | -
Stomach_EX_f1a(e)_[bc] | Stomach_f1a [extracellular space] ⇌ f1a [bc] | several | - | - | -
Testis_EX_f1a(e)_[bc] | Testis_f1a [extracellular space] ⇌ f1a [bc] | several | - | - | -
Prostate_EX_f1a(e)_[bc] | Prostate_f1a [extracellular space] ⇌ f1a [bc] | several | - | - | -
Bcells_EX_f1a(e)_[bc] | Bcells_f1a [extracellular space] ⇌ f1a [bc] | several | - | - | -
CD4Tcells_EX_f1a(e)_[bc] | CD4Tcells_f1a [extracellular space] ⇌ f1a [bc] | several | - | - | -
Nkcells_EX_f1a(e)_[bc] | Nkcells_f1a [extracellular space] ⇌ f1a [bc] | several | - | - | -
Monocyte_EX_f1a(e)_[bc] | Monocyte_f1a [extracellular space] ⇌ f1a [bc] | several | - | - | -
Platelet_EX_f1a(e)_[bc] | Platelet_f1a [extracellular space] ⇌ f1a [bc] | several | - | - | -
Kidney_EX_f1a(e)_[u] | Kidney_f1a [extracellular space] → f1a [compartment u] | several | - | - | -
Liver_EX_pa_hs(e)_[bc] | Liver_pa_hs [extracellular space] ⇌ pa_hs [bc] | several | - | - | -
Kidney_EX_pa_hs(e)_[bc] | pa_hs [bc] → Kidney_pa_hs [extracellular space] | several | - | - | -
Kidney_EX_pa_hs(e)_[u] | Kidney_pa_hs [extracellular space] → pa_hs [compartment u] | several | - | - | -
Kidney_EX_pa_hs(e)_[bcK] | Kidney_pa_hs [extracellular space] → Kidney_pa_hs [bcK] | several | - | - | -
Kidney_EX_pa_hs[bcK]_[bc] | Kidney_pa_hs [bcK] → pa_hs [bc] | several | - | - | -
Liver_EX_fe2(e)_[bc] | Liver_fe2 [extracellular space] ⇌ fe2 [bc] | several | - | - | -
Gall_EX_fe2(e)_[bc] | fe2 [bc] → Gall_fe2 [extracellular space] | several | - | - | -
Gall_FE2t | Gall_fe2 [extracellular space] → Gall_fe2 [cytosol] | several | - | - | -
Pancreas_EX_fe2(e)_[bc] | fe2 [bc] → Pancreas_fe2 [extracellular space] | several | - | - | -
Pancreas_FE2t | Pancreas_fe2 [extracellular space] → Pancreas_fe2 [cytosol] | several | - | - | -
Spleen_EX_fe2(e)_[bc] | Spleen_fe2 [extracellular space] ⇌ fe2 [bc] | several | - | - | -
Lung_EX_fe2(e)_[bc] | Lung_fe2 [extracellular space] ⇌ fe2 [bc] | several | - | - | -
Muscle_EX_fe2(e)_[bc] | Muscle_fe2 [extracellular space] ⇌ fe2 [bc] | several | - | - | -
Skin_EX_fe2(e)_[bc] | Skin_fe2 [extracellular space] ⇌ fe2 [bc] | several | - | - | -
Retina_EX_fe2(e)_[bc] | Retina_fe2 [extracellular space] ⇌ fe2 [bc] | several | - | - | -

Subsystem: Transport